1262961.0 (lanl/friendlyNets): Reactions with no subsystem (part 1 of 2)
Organism: Ruminococcus sp. CAG:563
208 reactions and 163 genes.

1. FACOAL160(ISO), EC 6.2.1.3
   fa6 + ATP + CoA -> AMP + fa6coa + PPi  (cytosol)
   Genes: CDA89464.1 or CDA90383.1 or CDA90273.1 or CDA92413.1 or CDA91635.1 or CDA89885.1 or CDA90962.1

2. isohexadecanoyl-1-acylglycerol-3-phosphate O-acyltransferase, EC 2.3.1.51
   1-isohexadecanoyl-sn-glycerol 3-phosphate + fa6coa -> CoA + H+ + 1,2-diisohexadecanoyl-sn-glycerol 3-phosphate  (cytosol)
   Genes: CDA90861.1

3. isohexadecanoyl-phosphatidate cytidylyltransferase, EC 2.7.7.41
   CTP + 1,2-diisohexadecanoyl-sn-glycerol 3-phosphate -> CDP-1,2-diisohexadecanoylglycerol + PPi + H+  (cytosol)
   Genes: CDA91708.1

4. isohexadecanoyl-CDPdiacylglycerol:sn-glycerol-3-phosphate 3-phosphatidyltransferase, EC 2.7.8.5
   Glycerol-3-phosphate + CDP-1,2-diisohexadecanoylglycerol <-> CMP + Diisohexadecanoylphosphatidylglycerophosphate  (cytosol)
   Genes: CDA92624.1 or CDA91953.1

5. isohexadecanoyl-Phosphatidylglycerophosphate phosphohydrolase, EC 3.1.3.27
   Diisohexadecanoylphosphatidylglycerophosphate + H2O -> Diisohexadecanoylphosphatidylglycerol + Phosphate + H+  (cytosol)
   Genes: CDA92440.1

6. DNA replication
   -> DNA replication  (cytosol)
   Genes: (CDA88888.1 and CDA90198.1 and CDA90306.1 and (CDA91873.1 or CDA90334.1) and CDA91120.1 and CDA91842.1 and CDA92693.1 and CDA91453.1 and CDA91830.1 and CDA92692.1 and CDA91843.1 and CDA92352.1 and CDA88892.1 and CDA91231.1 and CDA92394.1) or CDA89731.1 or CDA91703.1

7. biomass
   0.00719528 Siroheme + 0.00719528 Calomide + 0.00719528 Mn2+ + 0.0544956 L-Tryptophan + 0.00309563 Stearoyllipoteichoic acid (n=24), linked, unsubstituted + 0.00719528 Sulfate + 0.00309563 Stearoyllipoteichoic acid (n=24), linked, glucose substituted + 0.0251172 phosphatidylethanolamine dioctadecanoyl + 0.00719528 Heme + 0.0251172 Stearoylcardiolipin (B. subtilis) + 0.00309563 Stearoyllipoteichoic acid (n=24), linked, N-acetyl-D-glucosamine + 0.00309563 Peptidoglycan polymer (n subunits) + 0.00309563 tcam + 0.00719528 Ca2+ + 0.00309563 Stearoyllipoteichoic acid (n=24), linked, D-alanine substituted + 0.00719528 Cl- + 0.0116907 dGTP + 0.00719528 S-Adenosyl-L-methionine + 0.409331 Glycine + 0.176189 L-Phenylalanine + RNA transcription + Protein biosynthesis + 0.161028 L-Proline + 0.00719528 Tetrahydrofolate + 0.00719528 FAD + 0.0151845 TTP + 0.0424026 GTP + 0.00309563 glycerol teichoic acid (n=45), linked, unsubstituted + 0.11104 L-Tyrosine + 0.0251172 Phosphatidylglycerol dioctadecanoyl + 0.186842 L-Threonine + 0.267561 L-Alanine + 0.0261242 CTP + 0.261005 L-Glutamine + 41.2914 ATP + 0.00719528 NADP + 0.056954 L-Cysteine + 0.00719528 Fe2+ + 0.00719528 BIOT + 0.193398 L-Arginine + 0.00719528 Putrescine + 0.34746 L-Leucine + 0.00719528 UDP-N-acetylglucosamine + 0.00719528 CoA + 0.00719528 ACP + 0.00719528 Spermidine + 0.148326 L-Aspartate + 0.00719528 TPP + 0.00309563 glycerol teichoic acid (n=45), linked, D-ala substituted + 0.00719528 Mg + 0.00309563 Bactoprenyl diphosphate + 0.00719528 NAD + DNA replication + 0.261005 L-Glutamate + 0.0151845 dATP + 0.00719528 FMN + 0.00719528 K+ + 0.216753 L-Serine + 0.00719528 GSH + 0.00719528 Zn2+ + 0.00719528 Menaquinone 8 + 0.307716 L-Valine + 0.148326 L-Asparagine + 41.257 H+ + 0.0819482 L-Histidine + 0.113498 L-Methionine + 0.0116907 dCTP + 0.00719528 Riboflavin + 0.270429 L-Isoleucine + 0.0282247 UTP + 0.00719528 5-Methyltetrahydrofolate + 0.00719528 fe3 + 0.323695 L-Lysine + 0.00719528 10-Formyltetrahydrofolate + 0.00309563 glycerol teichoic acid (n=45), linked, glucose substituted + 0.00719528 Ubiquinone-8 + 0.00719528 Co2+ + 0.00719528 Cu2+ + 0.00719528 Pyridoxal phosphate + 0.00719528 2-Demethylmenaquinone 8 -> 0.00719528 Cobinamide + 0.00719528 apo-ACP + 0.00719528 Dimethylbenzimidazole + Biomass + 41.2498 Phosphate + 41.257 ADP + 0.0123825 Peptidoglycan polymer (n-1 subunits) + 45.354 H2O + 0.184897 PPi  (cytosol)

8. Teichoic acid (glucose substituted) export, EC 3.6.3.40
   Prenol-45n teichoic acid-glucose substituted + Peptidoglycan polymer (n-1 subunits) <-> glycerol teichoic acid (n=45), linked, glucose substituted + H+ + Undecaprenylphosphate  (cytosol)
   Genes: CDA90246.1 or CDA91673.1

9. Teichoic acid (unsubstituted) export, EC 3.6.3.40
   Prenol-45n teichoic acid + Peptidoglycan polymer (n-1 subunits) <-> glycerol teichoic acid (n=45), linked, unsubstituted + H+ + Undecaprenylphosphate  (cytosol)
   Genes: CDA90246.1 or CDA91673.1

10. Teichoic acid (D-alanine substituted) export, EC 3.6.3.40
   Prenol-45n teichoic acid-alanine substituted + Peptidoglycan polymer (n-1 subunits) <-> glycerol teichoic acid (n=45), linked, D-ala substituted + H+ + Undecaprenylphosphate  (cytosol)
   Genes: CDA90246.1 or CDA91673.1

11. Peptidoglycan subunit synthesis
   Undecaprenyl-diphospho-N-acetylmuramoyl--N-acetylglucosamine-L-ala-D-glu-meso-2-6-diaminopimeloyl-D-ala-D-ala + Peptidoglycan polymer (n-1 subunits) -> Bactoprenyl diphosphate + Peptidoglycan polymer (n subunits)  (cytosol)

12. aminopeptidase, EC 3.4.13.18
   gly-asp-L + H2O <-> Glycine + L-Aspartate  (cytosol)
   Genes: CDA92170.1 or CDA92227.1

13. Gly-Phe aminopeptidase, EC 3.4.11.2
   Gly-Phe + H2O <-> L-Phenylalanine + Glycine  (cytosol)
   Genes: CDA92170.1 or CDA92227.1

14. aminopeptidase, EC 3.4.13.18
   L-alanylglycine + H2O <-> L-Alanine + Glycine  (cytosol)
   Genes: CDA92170.1 or CDA92227.1

15. Gly-Try aminopeptidase, EC 3.4.11.2
   Gly-Tyr + H2O <-> L-Tyrosine + Glycine  (cytosol)
   Genes: CDA92170.1 or CDA92227.1

16. aminopeptidase, EC 3.4.13.18
   Gly-Gln + H2O <-> Glycine + L-Glutamine  (cytosol)
   Genes: CDA92170.1 or CDA92227.1

17. Gly-Cys aminopeptidase, EC 3.4.11.2
   Gly-Cys + H2O <-> Glycine + L-Cysteine  (cytosol)
   Genes: CDA92170.1 or CDA92227.1

18. methionyl aminopeptidase
   gly-glu-L + H2O <-> L-Glutamate + Glycine  (cytosol)
   Genes: CDA92170.1 or CDA92227.1

19. 10-Formyltetrahydrofolate:L-glutamate ligase (ADP-forming), EC 6.3.2.12, 6.3.2.17
   10-Formyltetrahydrofolate + ATP + L-Glutamate -> 10-Formyl-THF-L-glutamate + ADP + Phosphate + H+  (cytosol)
   Genes: CDA89676.1 and CDA89676.1

20. methionyl aminopeptidase
   ala-L-glu-L + H2O <-> L-Glutamate + L-Alanine  (cytosol)
   Genes: CDA92170.1 or CDA92227.1

21. methionyl aminopeptidase
   ala-L-Thr-L + H2O <-> L-Threonine + L-Alanine  (cytosol)
   Genes: CDA92170.1 or CDA92227.1

22. aminopeptidase, EC 3.4.13.18
   Ala-Gln + H2O <-> L-Alanine + L-Glutamine  (cytosol)
   Genes: CDA92170.1 or CDA92227.1

23. aminopeptidase, EC 3.4.13.18
   ala-L-asp-L + H2O <-> L-Alanine + L-Aspartate  (cytosol)
   Genes: CDA92170.1 or CDA92227.1

24. aminopeptidase, EC 3.4.13.18
   Ala-His + H2O <-> L-Alanine + L-Histidine  (cytosol)
   Genes: CDA92170.1 or CDA92227.1

25. methionyl aminopeptidase
   met-L-ala-L + H2O + H+ <-> L-Alanine + L-Methionine  (cytosol)
   Genes: CDA92170.1 or CDA92227.1

26. aminopeptidase, EC 3.4.13.18
   Gly-Met + H2O <-> Glycine + L-Methionine  (cytosol)
   Genes: CDA92170.1 or CDA92227.1

27. Gly-Leu aminopeptidase, EC 3.4.11.2
   Gly-Leu + H2O <-> Glycine + L-Leucine  (cytosol)
   Genes: CDA92170.1 or CDA92227.1

28. methionyl aminopeptidase
   gly-asn-L + H2O <-> Glycine + L-Asparagine  (cytosol)
   Genes: CDA92170.1 or CDA92227.1

29. Lysophospholipase L1 (2-acylglycerophosphoethanolamine, n-C16:1) (periplasm), EC 3.1.1.5
   1-Acyl-sn-glycero-3-phosphoethanolamine hexadec-9-enoyl + H2O <-> Glycerophosphoethanolamine + hexadecenoate + H+  (cytosol)
   Genes: CDA91778.1

30. Lysophospholipase L2 (2-acylglycerophosphoethanolamine, n-C12:0), EC 3.1.1.5
   2-Acyl-sn-glycero-3-phosphoethanolamine dodecanoyl + H2O <-> H+ + Glycerophosphoethanolamine + ddca  (cytosol)
   Genes: CDA91778.1

31. Lysophospholipase L1 (2-acylglycerophosphoethanolamine, n-C18:1) (periplasm), EC 3.1.1.5
   L-2-Lysophosphatidylethanolamine + H2O <-> H+ + Glycerophosphoethanolamine + octadecenoate  (cytosol)
   Genes: CDA91778.1

32. Lysophospholipase L2 (2-acylglycerophosphoethanolamine, n-C16:0), EC 3.1.1.5
   2-Acyl-sn-glycero-3-phosphoethanolamine (n-C16:0) + H2O <-> Palmitate + H+ + Glycerophosphoethanolamine  (cytosol)
   Genes: CDA91778.1

33. Lysophospholipase L1 (2-acylglycerophosphotidate, n-C16:0) (periplasm), EC 3.1.1.5
   1-hexadecanoyl-sn-glycerol 3-phosphate + H2O <-> 2 H+ + Glycerol-3-phosphate + Palmitate  (cytosol)
   Genes: CDA91778.1

34. isopentadecanoyl-CDPdiacylglycerol:sn-glycerol-3-phosphate 3-phosphatidyltransferase, EC 2.7.8.5
   Glycerol-3-phosphate + CDP-1,2-diisopentadecanoylglycerol <-> Diisopentadecanoylphosphatidylglycerophosphate + CMP  (cytosol)
   Genes: CDA92624.1 or CDA91953.1

35. isopentadecanoyl-Phosphatidylglycerophosphate phosphohydrolase, EC 3.1.3.27
   H2O + Diisopentadecanoylphosphatidylglycerophosphate -> Diisopentadecanoylphosphatidylglycerol + Phosphate + H+  (cytosol)
   Genes: CDA92440.1

36. Lysophospholipase L2 (2-acylglycerophosphotidate, n-C12:0), EC 3.1.1.5
   2-dodecanoyl-sn-glycerol 3-phosphate + H2O <-> ddca + 2 H+ + Glycerol-3-phosphate  (cytosol)
   Genes: CDA91778.1

37. Lysophospholipase L1 (2-acylglycerophosphotidate, n-C12:0) (periplasm), EC 3.1.1.5
   1-dodecanoyl-sn-glycerol 3-phosphate + H2O <-> H+ + Glycerol-3-phosphate + ddca  (cytosol)
   Genes: CDA91778.1

38. Lysophospholipase L2 (2-acylglycerophosphotidate, n-C18:1), EC 3.1.1.5
   2-octadec-11-enoyl-sn-glycerol 3-phosphate + H2O <-> octadecenoate + 2 H+ + Glycerol-3-phosphate  (cytosol)
   Genes: CDA91778.1

39. Lysophospholipase L1 (2-acylglycerophosphotidate, n-C18:1) (periplasm), EC 3.1.1.5
   1-octadec-11-enoyl-sn-glycerol 3-phosphate + H2O <-> 2 H+ + Glycerol-3-phosphate + octadecenoate  (cytosol)
   Genes: CDA91778.1

40. anteisopentadecanoyl-CDPdiacylglycerol:sn-glycerol-3-phosphate 3-phosphatidyltransferase, EC 2.7.8.5
   CDP-1,2-dianteisopentadecanoylglycerol + Glycerol-3-phosphate <-> Dianteisopentadecanoylphosphatidylglycerophosphate + CMP  (cytosol)
   Genes: CDA92624.1 or CDA91953.1

41. anteisopentadecanoyl-Phosphatidylglycerophosphate phosphohydrolase, EC 3.1.3.27
   H2O + Dianteisopentadecanoylphosphatidylglycerophosphate -> Dianteisopentadecanoylphosphatidylglycerol + Phosphate + H+  (cytosol)
   Genes: CDA92440.1

42. Phosphatidylglycerol synthase (n-C16:0), EC 2.7.8.5
   CDP-1,2-dihexadecanoylglycerol + Glycerol-3-phosphate <-> Phosphatidylglycerophosphate dihexadecanoyl + CMP  (cytosol)
   Genes: CDA92624.1 or CDA91953.1

43. phosphatidylglycerol phosphate phosphatase (n-C16:0), EC 3.1.3.27
   H2O + Phosphatidylglycerophosphate dihexadecanoyl -> Phosphatidylglycerol dihexadecanoyl + Phosphate + H+  (cytosol)
   Genes: CDA92440.1

44. Phosphatidylglycerol synthase (n-C18:1), EC 2.7.8.5
   CDP-1,2-dioctadec-11-enoylglycerol + Glycerol-3-phosphate <-> Phosphatidylglycerophosphate dioctadec-11-enoyl + CMP  (cytosol)
   Genes: CDA92624.1 or CDA91953.1

45. phosphatidylglycerol phosphate phosphatase (n-C18:1), EC 3.1.3.27
   H2O + Phosphatidylglycerophosphate dioctadec-11-enoyl -> Phosphatidylglycerol dioctadec-11-enoyl + Phosphate + H+  (cytosol)
   Genes: CDA92440.1

46. Lysophospholipase L2 (2-acylglycerophosphotidate, n-C18:0), EC 3.1.1.5
   2-octadecanoyl-sn-glycerol 3-phosphate + H2O <-> ocdca + 2 H+ + Glycerol-3-phosphate  (cytosol)
   Genes: CDA91778.1

47. Lysophospholipase L1 (2-acylglycerophosphotidate, n-C18:0) (periplasm), EC 3.1.1.5
   H2O + 1-octadecanoyl-sn-glycerol 3-phosphate <-> H+ + Glycerol-3-phosphate + ocdca  (cytosol)
   Genes: CDA91778.1

48. Lysophospholipase L2 (2-acylglycerophosphotidate, n-C16:1), EC 3.1.1.5
   2-hexadec-9-enoyl-sn-glycerol 3-phosphate + H2O <-> 2 H+ + Glycerol-3-phosphate + hexadecenoate  (cytosol)
   Genes: CDA91778.1

49. glycerol-3-phosphate acyltransferase (C12:0), EC 2.3.1.15
   Glycerol-3-phosphate + Dodecanoyl-ACP -> ACP + 1-dodecanoyl-sn-glycerol 3-phosphate  (cytosol)
   Genes: CDA89794.1

50. acyl-[acyl-carrier-protein] synthetase  (n-C16:1), EC 6.2.1.20
   ATP + ACP + hexadecenoate -> Hexadecenoyl-ACP + PPi + AMP + 2 H+  (cytosol)
   Genes: CDA89794.1

51. 1-hexadec-7-enoyl-sn-glycerol 3-phosphate O-acyltransferase (n-C16:1), EC 2.3.1.51
   1-hexadec-9-enoyl-sn-glycerol 3-phosphate + H+ + Hexadecenoyl-ACP -> ACP + 1,2-dihexadec-9-enoyl-sn-glycerol 3-phosphate  (cytosol)
   Genes: CDA90861.1

52. laurate-[acyl-carrier-protein] ligase, EC 6.2.1.20
   ATP + ddca + ACP -> PPi + AMP + H+ + Dodecanoyl-ACP  (cytosol)
   Genes: CDA89794.1

53. 1-tetradecanoyl-sn-glycerol 3-phosphate O-acyltransferase (n-C12:0), EC 2.3.1.51
   Dodecanoyl-ACP + H+ + 1-dodecanoyl-sn-glycerol 3-phosphate -> 1,2-didodecanoyl-sn-glycerol 3-phosphate + ACP  (cytosol)
   Genes: CDA90861.1

54. acyl-[acyl-carrier-protein] synthetase  (n-C14:1), EC 6.2.1.20
   ATP + ACP + tetradecenoate -> PPi + AMP + 2 H+ + Tetradecenoyl-ACP  (cytosol)
   Genes: CDA89794.1

55. 1-tetradec-7-enoyl-sn-glycerol 3-phosphate O-acyltransferase (n-C14:1), EC 2.3.1.51
   Tetradecenoyl-ACP + H+ + 1-tetradec-7-enoyl-sn-glycerol 3-phosphate -> ACP + 1,2-ditetradec-7-enoyl-sn-glycerol 3-phosphate  (cytosol)
   Genes: CDA90861.1

56. CDP-diacylglycerol synthetase (n-C14:1), EC 2.7.7.41
   1,2-ditetradec-7-enoyl-sn-glycerol 3-phosphate + CTP -> CDP-1,2-ditetradec-7-enoylglycerol + PPi + H+  (cytosol)
   Genes: CDA91708.1

57. Phosphatidylglycerol synthase (n-C14:1), EC 2.7.8.5
   Glycerol-3-phosphate + CDP-1,2-ditetradec-7-enoylglycerol <-> CMP + Phosphatidylglycerophosphate ditetradec-7-enoyl  (cytosol)
   Genes: CDA92624.1 or CDA91953.1

58. phosphatidylglycerol phosphate phosphatase (n-C14:1), EC 3.1.3.27
   Phosphatidylglycerophosphate ditetradec-7-enoyl + H2O -> Phosphatidylglycerol ditetradec-7-enoyl + Phosphate + H+  (cytosol)
   Genes: CDA92440.1

59. glycerol-3-phosphate acyltransferase (C14:1), EC 2.3.1.15
   2 H+ + Glycerol-3-phosphate + Tetradecenoyl-ACP -> ACP + 1-tetradec-7-enoyl-sn-glycerol 3-phosphate  (cytosol)
   Genes: CDA89794.1

60. Lysophospholipase L1 (2-acylglycerophosphotidate, n-C14:1) (periplasm), EC 3.1.1.5
   1-tetradec-7-enoyl-sn-glycerol 3-phosphate + H2O -> tetradecenoate + 2 H+ + Glycerol-3-phosphate  (cytosol)
   Genes: CDA91778.1

61. Phosphatidylglycerol synthase (n-C18:0), EC 2.7.8.5
   Glycerol-3-phosphate + CDP-1,2-dioctadecanoylglycerol <-> CMP + Phosphatidylglycerophosphate dioctadecanoyl  (cytosol)
   Genes: CDA92624.1 or CDA91953.1

62. phosphatidylglycerol phosphate phosphatase (n-C18:0), EC 3.1.3.27
   Phosphatidylglycerophosphate dioctadecanoyl + H2O -> Phosphatidylglycerol dioctadecanoyl + Phosphate + H+  (cytosol)
   Genes: CDA92440.1

63. stearoyl-cardiolipin synthase
   2 Phosphatidylglycerol dioctadecanoyl -> Glycerol + Stearoylcardiolipin (B. subtilis)  (cytosol)

64. Lysophospholipase L2 (2-acylglycerophosphotidate, n-C16:0), EC 3.1.1.5
   2-hexadecanoyl-sn-glycerol 3-phosphate + H2O <-> 2 H+ + Glycerol-3-phosphate + Palmitate  (cytosol)
   Genes: CDA91778.1

65. Lysophospholipase L2 (2-acylglycerophosphotidate, n-C14:0), EC 3.1.1.5
   2-tetradecanoyl-sn-glycerol 3-phosphate + H2O <-> 2 H+ + Glycerol-3-phosphate + Myristic acid  (cytosol)
   Genes: CDA91778.1

66. Glycerophosphodiester phosphodiesterase (Glycerophosphoserine), EC 3.1.4.46
   Glycerophosphoserine + H2O <-> L-Serine + H+ + Glycerol-3-phosphate  (cytosol)
   Genes: CDA91505.1 or CDA88658.1 or CDA89339.1

67. Phosphatidylserine syntase (n-C18:0), EC 2.7.8.8
   L-Serine + CDP-1,2-dioctadecanoylglycerol -> CMP + 2 H+ + phosphatidylserine dioctadecanoyl  (cytosol)

68. Phosphatidylserine decarboxylase (n-C18:0), EC 4.1.1.65
   phosphatidylserine dioctadecanoyl + 2 H+ -> CO2 + phosphatidylethanolamine dioctadecanoyl  (cytosol)

69. anteisoheptadecanoyl-CDPdiacylglycerol:sn-glycerol-3-phosphate 3-phosphatidyltransferase, EC 2.7.8.5
   Glycerol-3-phosphate + CDP-1,2-dianteisoheptadecanoylglycerol <-> CMP + Dianteisoheptadecanoylphosphatidylglycerophosphate  (cytosol)
   Genes: CDA92624.1 or CDA91953.1

70. anteisoheptadecanoyl-Phosphatidylglycerophosphate phosphohydrolase, EC 3.1.3.27
   Dianteisoheptadecanoylphosphatidylglycerophosphate + H2O -> Dianteisoheptadecanoylphosphatidylglycerol + Phosphate + H+  (cytosol)
   Genes: CDA92440.1

71. Phosphatidylglycerol synthase (n-C14:0), EC 2.7.8.5
   CDP-1,2-ditetradecanoylglycerol + Glycerol-3-phosphate <-> CMP + Phosphatidylglycerophosphate ditetradecanoyl  (cytosol)
   Genes: CDA92624.1 or CDA91953.1

72. phosphatidylglycerol phosphate phosphatase (n-C14:0), EC 3.1.3.27
   Phosphatidylglycerophosphate ditetradecanoyl + H2O -> Phosphatidylglycerol ditetradecanoyl + Phosphate + H+  (cytosol)
   Genes: CDA92440.1

73. isoheptadecanoyl-CDPdiacylglycerol:sn-glycerol-3-phosphate 3-phosphatidyltransferase, EC 2.7.8.5
   CDP-1,2-diisoheptadecanoylglycerol + Glycerol-3-phosphate <-> CMP + Diisoheptadecanoylphosphatidylglycerophosphate  (cytosol)
   Genes: CDA92624.1 or CDA91953.1

74. isoheptadecanoyl-Phosphatidylglycerophosphate phosphohydrolase, EC 3.1.3.27
   Diisoheptadecanoylphosphatidylglycerophosphate + H2O -> Diisoheptadecanoylphosphatidylglycerol + Phosphate + H+  (cytosol)
   Genes: CDA92440.1

75. glycerol-3-phosphate acyltransferase (C16:0), EC 2.3.1.15
   2 H+ + Glycerol-3-phosphate + Palmitoyl-ACP -> ACP + 1-hexadecanoyl-sn-glycerol 3-phosphate  (cytosol)
   Genes: CDA89794.1

76. 1-hexadecanoyl-sn-glycerol 3-phosphate O-acyltransferase (n-C16:0), EC 2.3.1.51
   Palmitoyl-ACP + H+ + 1-hexadecanoyl-sn-glycerol 3-phosphate -> 1,2-dihexadecanoyl-sn-glycerol 3-phosphate + ACP  (cytosol)
   Genes: CDA90861.1

77. CDP-diacylglycerol synthetase (n-C16:0), EC 2.7.7.41
   CTP + 1,2-dihexadecanoyl-sn-glycerol 3-phosphate -> PPi + H+ + CDP-1,2-dihexadecanoylglycerol  (cytosol)
   Genes: CDA91708.1

78. palmitoyl-1-acylglycerol-3-phosphate O-acyltransferase, EC 2.3.1.51
   Palmitoyl-CoA + 1-hexadecanoyl-sn-glycerol 3-phosphate -> CoA + 1,2-dihexadecanoyl-sn-glycerol 3-phosphate  (cytosol)
   Genes: CDA90861.1

79. Lysophospholipase L1 (2-acylglycerophosphotidate, n-C16:1) (periplasm), EC 3.1.1.5
   H2O + 1-hexadec-9-enoyl-sn-glycerol 3-phosphate <-> 2 H+ + Glycerol-3-phosphate + hexadecenoate  (cytosol)
   Genes: CDA91778.1

80. isotetradecanoyl-CDPdiacylglycerol:sn-glycerol-3-phosphate 3-phosphatidyltransferase, EC 2.7.8.5
   Glycerol-3-phosphate + CDP-1,2-diisotetradecanoylglycerol <-> CMP + Diisotetradecanoylphosphatidylglycerophosphate  (cytosol)
   Genes: CDA92624.1 or CDA91953.1

81. isotetradecanoyl-Phosphatidylglycerophosphate phosphohydrolase, EC 3.1.3.27
   Diisotetradecanoylphosphatidylglycerophosphate + H2O -> Diisotetradecanoylphosphatidylglycerol + Phosphate + H+  (cytosol)
   Genes: CDA92440.1

82. Lysophospholipase L1 (2-acylglycerophosphotidate, n-C14:0) (periplasm), EC 3.1.1.5
   H2O + 1-tetradecanoyl-sn-glycerol 3-phosphate <-> H+ + Glycerol-3-phosphate + Myristic acid  (cytosol)
   Genes: CDA91778.1

83. Phosphatidylglycerol synthase (n-C12:0), EC 2.7.8.5
   Glycerol-3-phosphate + CDP-1,2-didodecanoylglycerol <-> CMP + Phosphatidylglycerophosphate didodecanoyl  (cytosol)
   Genes: CDA92624.1 or CDA91953.1

84. phosphatidylglycerol phosphate phosphatase (n-C14:0), EC 3.1.3.27
   Phosphatidylglycerophosphate didodecanoyl + H2O -> Phosphatidylglycerol didodecanoyl + Phosphate + H+  (cytosol)
   Genes: CDA92440.1

85. Phosphatidylglycerol synthase (n-C16:1), EC 2.7.8.5
   Glycerol-3-phosphate + CDP-1,2-dihexadec-9-enoylglycerol <-> CMP + Phosphatidylglycerophosphate dihexadec-9-enoyl  (cytosol)
   Genes: CDA92624.1 or CDA91953.1

86. phosphatidylglycerol phosphate phosphatase (n-C16:1), EC 3.1.3.27
   Phosphatidylglycerophosphate dihexadec-9-enoyl + H2O -> Phosphatidylglycerol dihexadec-9-enoyl + Phosphate + H+  (cytosol)
   Genes: CDA92440.1

87. Lysophospholipase L2 (2-acylglycerophosphoethanolamine, n-C14:0), EC 3.1.1.5
   2-Acyl-sn-glycero-3-phosphoethanolamine tetradecanoyl + H2O <-> Myristic acid + H+ + Glycerophosphoethanolamine  (cytosol)
   Genes: CDA91778.1

88. Lysophospholipase L2 (2-acylglycerophosphoethanolamine, n-C18:1), EC 3.1.1.5
   2-Acyl-sn-glycero-3-phosphoethanolamine octadec-11-enoyl + H2O <-> H+ + Glycerophosphoethanolamine + octadecenoate  (cytosol)
   Genes: CDA91778.1

89. Lysophospholipase L2 (2-acylglycerophosphoethanolamine, n-C18:0), EC 3.1.1.5
   2-Acyl-sn-glycero-3-phosphoethanolamine (n-C18:0) + H2O <-> H+ + Glycerophosphoethanolamine + ocdca  (cytosol)
   Genes: CDA91778.1

90. Lysophospholipase L1 (2-acylglycerophosphoethanolamine, n-C14:0) (periplasm), EC 3.1.1.5
   1-Acyl-sn-glycero-3-phosphoethanolamine tetradecanoyl + H2O <-> H+ + Glycerophosphoethanolamine + Myristic acid  (cytosol)
   Genes: CDA91778.1

91. Lysophospholipase L1 (2-acylglycerophosphoethanolamine, n-C12:0) (periplasm), EC 3.1.1.5
   1-Acyl-sn-glycero-3-phosphoethanolamine dodecanoyl + H2O <-> H+ + Glycerophosphoethanolamine + ddca  (cytosol)
   Genes: CDA91778.1

92. Lysophospholipase L1 (2-acylglycerophosphoethanolamine, n-C16:0) (periplasm), EC 3.1.1.5
   1-Acyl-sn-glycero-3-phosphoethanolamine hexadecanoyl + H2O <-> H+ + Palmitate + Glycerophosphoethanolamine  (cytosol)
   Genes: CDA91778.1

93. Lysophospholipase L1 (2-acylglycerophosphoglycerol, n-C16:0) (periplasm), EC 3.1.1.5
   1-Acyl-sn-glycero-3-phosphoglycerol hexadecanoyl + H2O <-> H+ + Palmitate + Glycerophosphoglycerol  (cytosol)
   Genes: CDA91778.1

94. Lysophospholipase L2 (2-acylglycerophosphoglycerol, n-C16:0), EC 3.1.1.5
   2-Acyl-sn-glycero-3-phosphoglycerol hexadecanoyl + H2O <-> H+ + Palmitate + Glycerophosphoglycerol  (cytosol)
   Genes: CDA91778.1

95. Glycerophosphodiester phosphodiesterase (Glycerophosphoglycerol), EC 3.1.4.46
   Glycerophosphoglycerol + H2O -> Glycerol + H+ + Glycerol-3-phosphate  (cytosol)
   Genes: CDA91505.1 or CDA88658.1 or CDA89339.1

96. Lysophospholipase L1 (2-acylglycerophosphoglycerol, n-C16:1) (periplasm), EC 3.1.1.5
   1-Acyl-sn-glycero-3-phosphoglycerol hexadec-9-enoyl + H2O <-> H+ + Glycerophosphoglycerol + hexadecenoate  (cytosol)
   Genes: CDA91778.1

97. Lysophospholipase L2 (2-acylglycerophosphoglycerol, n-C12:0), EC 3.1.1.5
   2-Acyl-sn-glycero-3-phosphoglycerol dodecanoyl + H2O <-> H+ + ddca + Glycerophosphoglycerol  (cytosol)
   Genes: CDA91778.1

98. Lysophospholipase L1 (2-acylglycerophosphoglycerol, n-C12:0) (periplasm), EC 3.1.1.5
   1-Acyl-sn-glycero-3-phosphoglycerol dodecanoyl + H2O <-> H+ + ddca + Glycerophosphoglycerol  (cytosol)
   Genes: CDA91778.1

99. Lysophospholipase L1 (2-acylglycerophosphoglycerol, n-C18:0) (periplasm), EC 3.1.1.5
   1-Acyl-sn-glycero-3-phosphoglycerol octadecanoyl + H2O <-> H+ + ocdca + Glycerophosphoglycerol  (cytosol)
   Genes: CDA91778.1